One subsystem of AGORA2 Helicobacter pylori NQ4191, a genome-scale metabolic model of Helicobacter pylori NQ4191, version 2.01: 8 reactions and 8 genes.
Reactions are grouped by the subsystem they have in other AGORA2 strains.

1. 8-amino-7-oxononanoate synthase, EC 2.3.1.47
   L-alanine + H+ + Pimeloyl-CoA <-> 8-Amino-7-oxononanoate + CO2 + CoA  (cytoplasm)

2. adenosylmethionine-8-amino-7-oxononanoate transaminase, EC 2.6.1.62
   8-Amino-7-oxononanoate + S-Adenosyl-L-methionine <-> S-Adenosyl-4-methylthio-2-oxobutanoate + 7,8-Diaminononanoate  (cytoplasm)
   Genes: 981221.3.550.peg

3. dethiobiotin synthase, EC 6.3.3.3
   ATP + CO2 + 7,8-Diaminononanoate -> ADP + Dethiobiotin + 3 H+ + phosphate  (cytoplasm)
   Genes: 981221.3.1462.peg

4. Biotin synthase, EC 2.8.1.6
   S-Adenosyl-L-methionine + Dethiobiotin + Sulfur -> Biotin + 5-Deoxyadenosine + H+ + L-methionine  (cytoplasm)
   Genes: 981221.3.1241.peg

5. Biotin sulfoxide reductase, EC 1.-.-.-
   d-biotin d-sulfoxide + H+ + NADH -> Biotin + H2O + NAD+  (cytoplasm)
   Genes: WP_000028264.1 or HPNQ4191_RS03290

6. Biotin sulfoxide reductase, EC 1.-.-.-
   d-biotin d-sulfoxide + H+ + NADPH -> Biotin + H2O + NADP+  (cytoplasm)
   Genes: WP_000028264.1 or HPNQ4191_RS03290

7. biotin-carboxyl-carrier-protein:carbon-dioxide ligase (ADP-forming)
   Holocarboxylase (biotin covalent bound to Lys residue of apoC) + ATP + Bicarbonate -> ADP + Carboxybiotin-carboxyl-carrier protein + H+ + phosphate  (cytoplasm)
   Genes: unknown gene and HPNQ4191_RS05840 and HPNQ4191_RS05845 and unknown gene

8. Malonyl-CoA methyltransferase BioC, EC 2.1.1.197
   S-Adenosyl-L-methionine + Malonyl-CoA -> S-Adenosyl-L-homocysteine + Malonyl-CoA methyl ester  (cytoplasm)
   Genes: 981221.3.853_2.peg

Genes: 981221.3.550.peg, WP_000028264.1, HPNQ4191_RS03290, HPNQ4191_RS05840, HPNQ4191_RS05845, 981221.3.1241.peg, 981221.3.1462.peg, 981221.3.853_2.peg

Subsystem: Biotin metabolism